Threonine and Lysine Metabolism in Geobacter sulfurreducens PCA
Subsystem of Geobacter (QCSB/FEM_GEM), a genome-scale metabolic model of Geobacter sulfurreducens PCA. It holds 14 reactions and 14 genes.
The model file names no subsystems; reactions are grouped by the subsystem or pathway that their identifiers have in BiGG, VMH, KEGG or MetaCyc, so a group may be only a fragment of its pathway.

1. aspartate kinase (ASPK), EC 2.7.2.4
   ATP + L-Aspartate ⇌ ADP + 4-Phospho-L-aspartate  (cytosol)
   Genes: GSU1799

2. aspartate-semialdehyde dehydrogenase (ASAD), EC 1.2.1.11
   Nicotinamide adenine dinucleotide phosphate + Phosphate + L-Aspartate 4-semialdehyde ⇌ H+ + Nicotinamide adenine dinucleotide phosphate - reduced + 4-Phospho-L-aspartate  (cytosol)
   Genes: GSU2878

3. homoserine dehydrogenase (NADPH) (HSDy), EC 1.1.1.3
   Nicotinamide adenine dinucleotide phosphate + L-Homoserine ⇌ H+ + Nicotinamide adenine dinucleotide phosphate - reduced + L-Aspartate 4-semialdehyde  (cytosol)
   Genes: GSU1693

4. dihydrodipicolinate synthase (DHDPS)
   Pyruvate + L-Aspartate 4-semialdehyde → 2 H2O + H+ + 2,3-Dihydrodipicolinate  (cytosol)
   Genes: GSU0159

5. dihydrodipicolinate reductase (NADPH) (DHDPRy), EC 1.3.1.26
   H+ + Nicotinamide adenine dinucleotide phosphate - reduced + 2,3-Dihydrodipicolinate → Nicotinamide adenine dinucleotide phosphate + 2,3,4,5-Tetrahydrodipicolinate  (cytosol)
   Genes: GSU0160

6. tetrahydropicolinate succinylase (THDPS), EC 2.3.1.117
   H2O + 2,3,4,5-Tetrahydrodipicolinate + Succinyl-CoA → Coenzyme A + N-Succinyl-2-L-amino-6-oxoheptanedioate  (cytosol)
   Genes: THDPS

7. succinyldiaminopimelate transaminase (SDPTA), EC 2.6.1.17
   2-Oxoglutarate + N-Succinyl-LL-2,6-diaminoheptanedioate ⇌ L-Glutamate + N-Succinyl-2-L-amino-6-oxoheptanedioate  (cytosol)
   Genes: GSU0162

8. saccharopine dehydrogenase (NAD, L-lysine forming) (SACCD2), EC 1.5.1.7
   H2O + Nicotinamide adenine dinucleotide + L-Saccharopine ⇌ H+ + 2-Oxoglutarate + Nicotinamide adenine dinucleotide - reduced + L-Lysine  (cytosol)
   Genes: SACCD2

9. homoserine kinase (HSK), EC 2.7.1.39
   ATP + L-Homoserine → H+ + ADP + O-Phospho-L-homoserine  (cytosol)
   Genes: HSK

10. threonine synthase (THRS), EC 4.2.3.1
   H2O + O-Phospho-L-homoserine → Phosphate + L-Threonine  (cytosol)
   Genes: GSU1695

11. threonine aldolase (THRA), EC 4.1.2.48, 4.1.2.5
   L-Threonine ⇌ Glycine + Acetaldehyde  (cytosol)
   Genes: GSU3408

12. succinyl-diaminopimelate desuccinylase (SDPDS), EC 3.5.1.18
   H2O + N-Succinyl-LL-2,6-diaminoheptanedioate → LL-2,6-Diaminoheptanedioate + Succinate  (cytosol)
   Genes: SDPDS

13. diaminopimelate epimerase (DAPE), EC 5.1.1.7
   LL-2,6-Diaminoheptanedioate ⇌ meso-2,6-Diaminoheptanedioate  (cytosol)
   Genes: GSU0531

14. diaminopimelate decarboxylase (DAPDC), EC 4.1.1.20
   H+ + meso-2,6-Diaminoheptanedioate → CO2 + L-Lysine  (cytosol)
   Genes: GSU0158